Polyketide sugar unit biosynthesis - Salmonella enterica subsp. enterica serovar Typhimurium DT2
KEGG pathway senr00523
Organism: Salmonella enterica subsp. enterica serovar Typhimurium DT2 (Prokaryotes > Bacteria > Enterobacteria > Salmonella)
Projected from a reference pathway through KEGG orthologs, so not all of it need apply to this organism.
Class: Metabolism > Metabolism of terpenoids and polyketides

[dTDP-L-Rha biosynthesis, Glc-1P => dTDP-L-Rha (module M00793, complete in this genome)]
1. D-Glucose 1-phosphate => dTDP-glucose. dTTP + D-Glucose 1-phosphate <=> Diphosphate + dTDP-glucose (R02328, EC 2.7.7.24). Catalysed by glucose-1-phosphate thymidylyltransferase: rfbA (STMDT2_20691).
2. dTDP-glucose => dTDP-4-oxo-6-deoxy-D-glucose. dTDP-glucose <=> dTDP-4-oxo-6-deoxy-D-glucose + H2O (R06513, EC 4.2.1.46). Catalysed by dTDP-glucose 4,6-dehydratase: rfbB (STMDT2_20711), rffG (STMDT2_37931).
3. dTDP-4-oxo-6-deoxy-D-glucose <=> dTDP-4-dehydro-beta-L-rhamnose (R06514, EC 5.1.3.13). Catalysed by dTDP-4-dehydrorhamnose 3,5-epimerase: rfbC (STMDT2_20681).
4. dTDP-4-dehydro-beta-L-rhamnose => dTDP-L-rhamnose. dTDP-L-rhamnose + NADP+ <=> dTDP-4-dehydro-beta-L-rhamnose + NADPH + H+ (R02777, EC 1.1.1.133). Catalysed by dTDP-4-dehydrorhamnose reductase: rfbD (STMDT2_20701).

[Compounds on the reference map, across all species]
D-Glucose 1-phosphate; dTDP-4-dehydro-beta-L-rhamnose; dTDP-glucose; dTDP-6-deoxy-beta-L-talose; dTDP-L-rhamnose; dTDP-4-amino-4,6-dideoxy-D-glucose; dTDP-D-glucuronate; dTDP-3,4-dioxo-2,6-dideoxy-D-glucose; dTDP-D-fucose; dTDP-4-dimethylamino-4,6-dideoxy-5-C-methyl-D-allose; dTDP-4-oxo-5-C-methyl-L-rhamnose; dTDP-4-amino-4,6-dideoxy-5-C-methyl-D-allose; dTDP-4-oxo-6-deoxy-D-glucose; dTDP-3-oxo-6-deoxy-D-glucose; dTDP-3-oxo-4,6-dideoxy-D-glucose; dTDP-3-amino-3,4,6-trideoxy-D-glucose; dTDP-D-desosamine; dTDP-6-deoxy-D-allose; dTDP-3-methyl-4-oxo-2,6-dideoxy-L-allose; dTDP-L-mycarose; Maltol; dTDP-L-megosamine; dTDP-L-olivose; dTDP-L-oleandrose; dTDP-4-oxo-2,6-dideoxy-D-glucose; dTDP-3-amino-3,6-dideoxy-D-glucose; dTDP-4-oxo-6-deoxy-D-allose; dTDP-4-oxo-2,6-dideoxy-L-mannose; dTDP-4-oxo-2,6-dideoxy-D-allose; dTDP-D-mycaminose; dTDP-3-amino-2,3,6-trideoxy-4-keto-D-glucose; dTDP-5-dimethyl-L-lyxose; dTDP-3-oxo-2,6-dideoxy-D-glucose; dTDP-2,6-dideoxy-D-kanosamine; dTDP-D-angolosamine; dTDP-4-oxo-2,3,6-trideoxy-D-glucose; dTDP-4-amino-2,3,4,6-tetradeoxy-D-glucose; dTDP-D-forosamine; dTDP-3-methyl-4-oxo-2,6-dideoxy-D-glucose; dTDP-3-amino-3,6-dideoxy-alpha-D-galactopyranose; dTDP-3-dimethylamino-3,6-dideoxy-alpha-D-galactopyranose; dTDP-3-dehydro-6-deoxy-alpha-D-galactopyranose; dTDP-3-acetamido-3,6-dideoxy-alpha-D-galactopyranose; dTDP-alpha-D-fucofuranose; dTDP-3-O-methyl-4-oxo-2,6-dideoxy-L-mannose; dTDP-3-N,N-dimethylamino-2,3,6-trideoxy-4-keto-D-glucose; dTDP-3-N,N-dimethylamino-4-oxo-2,3,6-trideoxy-L-allose; dTDP-4-hydroxyamino-4,6-dideoxy-alpha-D-glucose; dTDP-4-deoxy-4-thio-alpha-D-digitoxose; dTDP-3-O-methyl-beta-L-rhamnose; dTDP-4-oxo-alpha-D-xylose; dTDP-4-oxo-2-deoxy-alpha-D-pentos-2-ene; dTDP-4-oxo-2-deoxy-beta-L-xylose; dTDP-4-amino-2,4-dideoxy-beta-L-xylose; dTDP-4-methylamino-2,4-dideoxy-beta-L-xylose; dTDP-4-ethylamino-3-O-methyl-2,4-dideoxy-L-threo-pentopyranose; dTDP-3-methyl-4-oxo-alpha-D-ribopyranose; dTDP-madurosamine

[Modules complete in this genome]
  dTDP-L-Rha biosynthesis, Glc-1P => dTDP-L-Rha (M00793)

[Related pathways]
  Novobiocin biosynthesis; Amino sugar and nucleotide sugar metabolism; Streptomycin biosynthesis
